Pathway: Metabolic pathways - Vidua macroura (Pin-tailed whydah) (part 3 of 9)
KEGG pathway vmc01100
Organism: Vidua macroura (Pin-tailed whydah) (Eukaryotes > Animals > Birds > Passeriformes)
Derived from the reference map by orthology, which does not show that the pathway is active here.
Only part of this genome's gene assignments is listed here.

## N-glycan precursor biosynthesis (module M00055, partly present)
Step 2: N-Acetyl-D-glucosaminyldiphosphodolichol <=> N,N'-Chitobiosyldiphosphodolichol. UDP-N-acetyl-D-glucosamine + N-Acetyl-D-glucosaminyldiphosphodolichol <=> UDP + N,N'-Chitobiosyldiphosphodolichol (R05970, EC 2.4.1.141). Catalysed by beta-1,4-N-acetylglucosaminyltransferase: ALG14 (128811825).
Step 3: N,N'-Chitobiosyldiphosphodolichol <=> (GlcNAc)2 (Man)1 (PP-Dol)1. GDP-D-mannose + N,N'-Chitobiosyldiphosphodolichol <=> GDP + G00003 (R05972, EC 2.4.1.142). Catalysed by beta-1,4-mannosyltransferase: ALG1 (128815458).
Step 4: (GlcNAc)2 (Man)1 (PP-Dol)1 <=> (GlcNAc)2 (Man)2 (PP-Dol)1. GDP-D-mannose + G00003 <=> GDP + G00004 (R05973, EC 2.4.1.132). Catalysed by alpha-1,3/alpha-1,6-mannosyltransferase: ALG2 (128808488).
Step 5: (GlcNAc)2 (Man)2 (PP-Dol)1 <=> (GlcNAc)2 (Man)3 (PP-Dol)1. GDP-D-mannose + G00004 <=> GDP + G00005 (R06238, EC 2.4.1.257). Catalysed by alpha-1,3/alpha-1,6-mannosyltransferase: ALG2.
Step 6: (GlcNAc)2 (Man)3 (PP-Dol)1 <=> (GlcNAc)2 (Man)4 (PP-Dol)1. G00005 + GDP-D-mannose <=> G10526 + GDP (R06127, EC 2.4.1.131). Catalysed by alpha-1,2-mannosyltransferase: ALG11 (128803884).
Step 7: (GlcNAc)2 (Man)4 (PP-Dol)1 <=> (GlcNAc)2 (Man)5 (PP-Dol)1. G10526 + GDP-D-mannose <=> G00006 + GDP (R06128, EC 2.4.1.131). Catalysed by alpha-1,2-mannosyltransferase: ALG11.
Step 8: (GlcNAc)2 (Man)5 (PP-Dol)1 <=> (GlcNAc)2 (Man)6 (PP-Dol)1. Dolichyl phosphate D-mannose + G00006 <=> Dolichyl phosphate + G10595 (R06258, EC 2.4.1.258). Catalysed by alpha-1,3-mannosyltransferase: ALG3 (128812281).
Step 9: (GlcNAc)2 (Man)6 (PP-Dol)1 <=> (GlcNAc)2 (Man)7 (PP-Dol)1. Dolichyl phosphate D-mannose + G10595 <=> Dolichyl phosphate + G10596 (R06259, EC 2.4.1.259). Catalysed by alpha-1,2-mannosyltransferase: ALG9 (128818071).
Step 10: (GlcNAc)2 (Man)7 (PP-Dol)1 <=> (GlcNAc)2 (Man)8 (PP-Dol)1. Dolichyl phosphate D-mannose + G10596 <=> Dolichyl phosphate + G10597 (R06260, EC 2.4.1.260). Catalysed by alpha-1,6-mannosyltransferase: ALG12 (128807840).
Step 11: (GlcNAc)2 (Man)8 (PP-Dol)1 <=> (GlcNAc)2 (Man)9 (PP-Dol)1. Dolichyl phosphate D-mannose + G10597 <=> Dolichyl phosphate + G00007 (R06261, EC 2.4.1.261). Catalysed by alpha-1,2-mannosyltransferase: ALG9.
Step 12: From the substrate of step 1: Dolichyl phosphate <=> Dolichyl beta-D-glucosyl phosphate. UDP-glucose + Dolichyl phosphate <=> UDP + Dolichyl beta-D-glucosyl phosphate (R01005, EC 2.4.1.117). Catalysed by dolichyl-phosphate beta-glucosyltransferase: ALG5 (128804088).
Step 13: Dolichyl beta-D-glucosyl phosphate + (GlcNAc)2 (Man)9 (PP-Dol)1 <=> (Glc)1 (GlcNAc)2 (Man)9 (PP-Dol)1. Dolichyl D-glucosyl phosphate + G00007 <=> Dolichyl phosphate + G10598 (R06262, EC 2.4.1.267). Catalysed by alpha-1,3-glucosyltransferase: ALG6 (128811777).
Step 14: (Glc)1 (GlcNAc)2 (Man)9 (PP-Dol)1 <=> (Glc)2 (GlcNAc)2 (Man)9 (PP-Dol)1. Dolichyl D-glucosyl phosphate + G10598 <=> Dolichyl phosphate + G10599 (R06263, EC 2.4.1.265). Catalysed by alpha-1,3-glucosyltransferase: ALG8 (128803898).
Step 15: (Glc)2 (GlcNAc)2 (Man)9 (PP-Dol)1 <=> (Glc)3 (GlcNAc)2 (Man)9 (PP-Dol)1. Reaction R06264.

## Citrate cycle (TCA cycle, Krebs cycle) (module M00009, partly present)
Step 1: Acetyl-CoA + Oxaloacetate <=> Citrate. Reaction R00351 (CS), as in step 1 of module M00010.
Step 2: Citrate <=> Isocitrate. Reaction R01325 (ACO2, ACO1), as in step 2 of module M00010. Then: Reaction R01900 (ACO2, ACO1), as in step 2 of module M00010. Alternatively: Reaction R01324 (ACO2, ACO1), as in step 2 of module M00010.
Step 3: Isocitrate <=> 2-Oxoglutarate. Reaction R01899 (IDH1, IDH2), as in step 3 of module M00010. Then: Reaction R00268 (IDH1, IDH2), as in step 3 of module M00010. Alternatively: Reaction R00267 (IDH1, IDH2), as in step 3 of module M00010. Alternatively: Reaction R00709 (IDH3B, IDH3A), as in step 3 of module M00010.
Step 4: 2-Oxoglutarate + Enzyme N6-(lipoyl)lysine => [Dihydrolipoyllysine-residue succinyltransferase] S-succinyldihydrolipoyllysine. 2-Oxoglutarate + Thiamin diphosphate <=> 3-Carboxy-1-hydroxypropyl-ThPP + CO2 (R00621, EC 1.2.4.2). Catalysed by 2-oxoglutarate dehydrogenase E1 component: OGDHL (128810887), OGDH (128820184). Then: 3-Carboxy-1-hydroxypropyl-ThPP + Enzyme N6-(lipoyl)lysine <=> [Dihydrolipoyllysine-residue succinyltransferase] S-succinyldihydrolipoyllysine + Thiamin diphosphate (R03316, EC 1.2.4.2). Catalysed by 2-oxoglutarate dehydrogenase E1 component: OGDHL, OGDH. Alternatively: 2-Oxoglutarate + Enzyme N6-(lipoyl)lysine <=> [Dihydrolipoyllysine-residue succinyltransferase] S-succinyldihydrolipoyllysine + CO2 (R01700, EC 1.2.4.2). Catalysed by 2-oxoglutarate dehydrogenase E1 component: OGDHL, OGDH.
Step 5: [Dihydrolipoyllysine-residue succinyltransferase] S-succinyldihydrolipoyllysine => Succinyl-CoA + Enzyme N6-(dihydrolipoyl)lysine. Succinyl-CoA + Enzyme N6-(dihydrolipoyl)lysine <=> CoA + [Dihydrolipoyllysine-residue succinyltransferase] S-succinyldihydrolipoyllysine (R02570, EC 2.3.1.61). Catalysed by 2-oxoglutarate dehydrogenase E2 component (dihydrolipoamide succinyltransferase): DLST.
Step 6: Enzyme N6-(dihydrolipoyl)lysine <=> Enzyme N6-(lipoyl)lysine. Reaction R07618 (DLD), as in step 7 of module M00032.
Step 7: Succinyl-CoA <=> Succinate. GTP + Succinate + CoA <=> GDP + Orthophosphate + Succinyl-CoA (R00432, EC 6.2.1.4). Catalysed by succinyl-CoA synthetase alpha subunit: SUCLG1 (128806719); succinyl-CoA synthetase beta subunit: SUCLG2 (128814058), SUCLA2 (128821166). Alternatively: ITP + Succinate + CoA <=> IDP + Orthophosphate + Succinyl-CoA (R00727, EC 6.2.1.4). Catalysed by succinyl-CoA synthetase alpha subunit: SUCLG1; succinyl-CoA synthetase beta subunit: SUCLG2, SUCLA2.
Step 8: Succinate <=> Fumarate. Reaction R02164.
Step 9: Fumarate <=> (S)-Malate. (S)-Malate <=> Fumarate + H2O (R01082, EC 4.2.1.2). Catalysed by fumarate hydratase, class II: FH (128811576).
Step 10: (S)-Malate <=> Oxaloacetate. (S)-Malate + NAD+ <=> Oxaloacetate + NADH + H+ (R00342, EC 1.1.1.37). Catalysed by malate dehydrogenase: MDH1 (128805325); malate dehydrogenase: MDH2 (128817073).

## Cholesterol biosynthesis, FPP => cholesterol (module M00101, partly present)
Step 1: trans,trans-Farnesyl diphosphate <=> Presqualene diphosphate. 2 trans,trans-Farnesyl diphosphate <=> Diphosphate + Presqualene diphosphate (R00702, EC 2.5.1.21). Catalysed by farnesyl-diphosphate farnesyltransferase: FDFT1 (128820849).
Step 2: Presqualene diphosphate <=> Squalene. Presqualene diphosphate + NADPH + H+ <=> Diphosphate + Squalene + NADP+ (R02872, EC 2.5.1.21). Catalysed by farnesyl-diphosphate farnesyltransferase: FDFT1.
Step 3: Squalene <=> (S)-2,3-Epoxysqualene. Squalene + Oxygen + [Reduced NADPH---hemoprotein reductase] <=> (S)-2,3-Epoxysqualene + [Oxidized NADPH---hemoprotein reductase] + H2O (R02874, EC 1.14.14.17). Catalysed by squalene monooxygenase: SQLE (128816740).
Step 4: (S)-2,3-Epoxysqualene <=> Lanosterol (R03199, EC 5.4.99.7). Catalysed by lanosterol synthase: LSS (128810163).
Step 5: Lanosterol <=> 4,4-Dimethyl-5alpha-cholesta-8,14,24-trien-3beta-ol. Reaction R05640.
Step 6: 4,4-Dimethyl-5alpha-cholesta-8,14,24-trien-3beta-ol <=> 14-Demethyllanosterol. 14-Demethyllanosterol + NADP+ <=> 4,4-Dimethyl-5alpha-cholesta-8,14,24-trien-3beta-ol + NADPH + H+ (R05639, EC 1.3.1.70). Catalysed by Delta14-sterol reductase (lamin-B receptor): LBR (128804541).
Step 7: 14-Demethyllanosterol <=> 4alpha-Methylzymosterol-4-carboxylate. 14-Demethyllanosterol + 6 Ferrocytochrome b5 + 3 Oxygen + 6 H+ <=> 4alpha-Methylzymosterol-4-carboxylate + 6 Ferricytochrome b5 + 4 H2O (R07509, EC 1.14.18.9). Catalysed by methylsterol monooxygenase: MSMO1 (128806723).
Step 8: 4alpha-Methylzymosterol-4-carboxylate <=> 3-Keto-4-methylzymosterol. 4alpha-Methylzymosterol-4-carboxylate + NADP+ <=> 3-Keto-4-methylzymosterol + NADPH + H+ + CO2 (R07494, EC 1.1.1.170). Catalysed by sterol-4alpha-carboxylate 3-dehydrogenase (decarboxylating): NSDHL (128814642).
Step 9: 3-Keto-4-methylzymosterol <=> 4alpha-Methylzymosterol. Reaction R07495.
Step 10: 4alpha-Methylzymosterol <=> 4alpha-Carboxy-5alpha-cholesta-8,24-dien-3beta-ol. 4alpha-Methylzymosterol + 6 Ferrocytochrome b5 + 3 Oxygen + 6 H+ <=> 4alpha-Carboxy-5alpha-cholesta-8,24-dien-3beta-ol + 6 Ferricytochrome b5 + 4 H2O (R12403, EC 1.14.18.9). Catalysed by methylsterol monooxygenase: MSMO1.
Step 11: 4alpha-Carboxy-5alpha-cholesta-8,24-dien-3beta-ol <=> Zymosterone. 4alpha-Carboxy-5alpha-cholesta-8,24-dien-3beta-ol + NADP+ <=> Zymosterone + NADPH + H+ + CO2 (R12404, EC 1.1.1.170). Catalysed by sterol-4alpha-carboxylate 3-dehydrogenase (decarboxylating): NSDHL.
Step 12: Zymosterone <=> Zymosterol. Reaction R12405.
Step 13: Zymosterol <=> 5alpha-Cholest-8-en-3beta-ol. Zymosterol + NADPH + H+ <=> 5alpha-Cholest-8-en-3beta-ol + NADP+ (R07498, EC 1.3.1.72). Catalysed by Delta24-sterol reductase: DHCR24 (128811502).
Step 14: 5alpha-Cholest-8-en-3beta-ol <=> Lathosterol. Reaction R03353.
Step 15: Lathosterol <=> 7-Dehydrocholesterol. Lathosterol + 2 Ferrocytochrome b5 + Oxygen + 2 H+ <=> 7-Dehydrocholesterol + 2 Ferricytochrome b5 + 2 H2O (R07215, EC 1.14.19.20). Catalysed by Delta7-sterol 5-desaturase: SC5D (128818114).
Step 16: 7-Dehydrocholesterol <=> Cholesterol. Reaction R01451 or R01456.

## Photorespiration (module M00532, partly present)
Step 1: D-Ribulose 1,5-bisphosphate <=> 2-Phosphoglycolate + 3-Phospho-D-glycerate. Reaction R03140.
Step 2: 2-Phosphoglycolate <=> Glycolate. 2-Phosphoglycolate + H2O <=> Glycolate + Orthophosphate (R01334, EC 3.1.3.18). Catalysed by phosphoglycolate phosphatase: PGP (128815536).
Step 3: Glycolate + Oxygen <=> Glyoxylate + Hydrogen peroxide (R00475, EC 1.1.3.15). Catalysed by (S)-2-hydroxy-acid oxidase: HAO2 (128804398), HAO1 (128805646).
Step 4: Hydrogen peroxide => Oxygen. 2 Hydrogen peroxide <=> Oxygen + 2 H2O (R00009, EC 1.11.1.6). Catalysed by catalase: CAT (128808589).
Step 5: From the product of step 3: Glyoxylate + L-Glutamate <=> 2-Oxoglutarate + Glycine. Glycine + 2-Oxoglutarate <=> Glyoxylate + L-Glutamate (R00372, EC 2.6.1.44). Catalysed by alanine-glyoxylate transaminase / (R)-3-amino-2-methylpropionate-pyruvate transaminase: AGXT2 (128822299); alanine-glyoxylate transaminase / serine-glyoxylate transaminase / serine-pyruvate transaminase: AGXT (128812061).
* Alternative to step 5: Glyoxylate <=> Glycine. L-Alanine + Glyoxylate <=> Pyruvate + Glycine (R00369, EC 2.6.1.44). Catalysed by alanine-glyoxylate transaminase / (R)-3-amino-2-methylpropionate-pyruvate transaminase: AGXT2; alanine-glyoxylate transaminase / serine-glyoxylate transaminase / serine-pyruvate transaminase: AGXT.
Step 6: Glycine <=> L-Serine. 5,10-Methylenetetrahydrofolate + Glycine + H2O <=> Tetrahydrofolate + L-Serine (R00945, EC 2.1.2.1). Catalysed by glycine hydroxymethyltransferase: SHMT1 (128815595), SHMT2 (128822870).
Step 7: L-Serine + Glyoxylate <=> Hydroxypyruvate + Glycine (R00588, EC 2.6.1.45). Catalysed by alanine-glyoxylate transaminase / serine-glyoxylate transaminase / serine-pyruvate transaminase: AGXT.
Step 8: Hydroxypyruvate <=> D-Glycerate. D-Glycerate + NAD+ <=> Hydroxypyruvate + NADH + H+ (R01388, EC 1.1.1.81). Catalysed by glyoxylate/hydroxypyruvate reductase: GRHPR (128822174). Alternatively: D-Glycerate + NADP+ <=> Hydroxypyruvate + NADPH + H+ (R01392, EC 1.1.1.79, 1.1.1.81). Catalysed by glyoxylate/hydroxypyruvate reductase: GRHPR.
Step 9: D-Glycerate <=> 3-Phospho-D-glycerate. Reaction R01514.
Step 10: From the product of step 7: Glycine <=> Ammonia. Glycine + Tetrahydrofolate + NAD+ <=> 5,10-Methylenetetrahydrofolate + Ammonia + CO2 + NADH + H+ (R01221, EC 1.4.1.27). Catalysed by dihydrolipoyl dehydrogenase: DLD; glycine cleavage system T protein (aminomethyltransferase): AMT (128814183); glycine cleavage system H protein: GCSH (128812557).

## Glycolysis (Embden-Meyerhof pathway), glucose => pyruvate (module M00001, partly present)
Step 1: alpha-D-Glucose <=> alpha-D-Glucose 6-phosphate. Reaction R01786 (GCK), as in step 1 of module M00549.
Step 2: alpha-D-Glucose 6-phosphate <=> D-Fructose 6-phosphate. Reaction R13199.
Step 3: D-Fructose 6-phosphate <=> D-Fructose 1,6-bisphosphate. ATP + D-Fructose 6-phosphate <=> ADP + D-Fructose 1,6-bisphosphate (R00756, EC 2.7.1.11). Catalysed by 6-phosphofructokinase 1: PFKP (128806575), PFKL (128812273), PFKM (128821124).
Step 4: D-Fructose 1,6-bisphosphate <=> Glycerone phosphate + D-Glyceraldehyde 3-phosphate (R01068, EC 4.1.2.13). Catalysed by fructose-bisphosphate aldolase, class I: ALDOA (128802812), ALDOC (128817400), 128821481.
Step 5: Glycerone phosphate <=> D-Glyceraldehyde 3-phosphate. D-Glyceraldehyde 3-phosphate <=> Glycerone phosphate (R01015, EC 5.3.1.1). Catalysed by triosephosphate isomerase (TIM): TPI1 (128804306).
Step 6: D-Glyceraldehyde 3-phosphate <=> 3-Phospho-D-glyceroyl phosphate. Reaction R01061 or R01063.
Step 7: 3-Phospho-D-glyceroyl phosphate <=> 3-Phospho-D-glycerate. ATP + 3-Phospho-D-glycerate <=> ADP + 3-Phospho-D-glyceroyl phosphate (R01512, EC 2.7.2.3). Catalysed by phosphoglycerate kinase: PGK1 (128814500).
Step 8: 3-Phospho-D-glycerate <=> 2-Phospho-D-glycerate. 2-Phospho-D-glycerate <=> 3-Phospho-D-glycerate (R01518, EC 5.4.2.11). Catalysed by 2,3-bisphosphoglycerate-dependent phosphoglycerate mutase: PGAM1 (128810539); bisphosphoglycerate/phosphoglycerate mutase: BPGM (128807890).
Step 9: 2-Phospho-D-glycerate <=> Phosphoenolpyruvate. 2-Phospho-D-glycerate <=> Phosphoenolpyruvate + H2O (R00658, EC 4.2.1.11). Catalysed by enolase 4: ENO4 (128810891).
Step 10: Phosphoenolpyruvate <=> Pyruvate. ATP + Pyruvate <=> ADP + Phosphoenolpyruvate (R00200, EC 2.7.1.40). Catalysed by pyruvate kinase: PKM (128813618).

## De novo purine biosynthesis, PRPP + glutamine => IMP (module M00048, partly present)
Step 1: 5-Phospho-alpha-D-ribose 1-diphosphate + L-Glutamine <=> 5-Phosphoribosylamine. 5-Phosphoribosylamine + Diphosphate + L-Glutamate <=> L-Glutamine + 5-Phospho-alpha-D-ribose 1-diphosphate + H2O (R01072, EC 2.4.2.14). Catalysed by amidophosphoribosyltransferase: PPAT (128806760).
Step 2: 5-Phosphoribosylamine <=> 5'-Phosphoribosylglycinamide. ATP + 5-Phosphoribosylamine + Glycine <=> ADP + Orthophosphate + 5'-Phosphoribosylglycinamide (R04144, EC 6.3.4.13). Catalysed by phosphoribosylamine--glycine ligase / phosphoribosylglycinamide formyltransferase / phosphoribosylformylglycinamidine cyclo-ligase: GART (128803285), 128804241.
Step 3: 5'-Phosphoribosylglycinamide <=> 5'-Phosphoribosyl-N-formylglycinamide. 10-Formyltetrahydrofolate + 5'-Phosphoribosylglycinamide <=> Tetrahydrofolate + 5'-Phosphoribosyl-N-formylglycinamide (R04325, EC 2.1.2.2). Catalysed by phosphoribosylamine--glycine ligase / phosphoribosylglycinamide formyltransferase / phosphoribosylformylglycinamidine cyclo-ligase: GART, 128804241.
Step 4: 5'-Phosphoribosyl-N-formylglycinamide <=> 2-(Formamido)-N1-(5'-phosphoribosyl)acetamidine. Reaction R04463.
Step 5: 2-(Formamido)-N1-(5'-phosphoribosyl)acetamidine <=> Aminoimidazole ribotide. ATP + 2-(Formamido)-N1-(5'-phosphoribosyl)acetamidine <=> ADP + Orthophosphate + Aminoimidazole ribotide (R04208, EC 6.3.3.1). Catalysed by phosphoribosylamine--glycine ligase / phosphoribosylglycinamide formyltransferase / phosphoribosylformylglycinamidine cyclo-ligase: GART, 128804241.
Step 6: Aminoimidazole ribotide <=> 5-Carboxyamino-1-(5-phospho-D-ribosyl)imidazole. Reaction R07404.
Step 7: 5-Carboxyamino-1-(5-phospho-D-ribosyl)imidazole <=> 1-(5-Phospho-D-ribosyl)-5-amino-4-imidazolecarboxylate. Reaction R07405.
Step 8: 1-(5-Phospho-D-ribosyl)-5-amino-4-imidazolecarboxylate <=> 1-(5'-Phosphoribosyl)-5-amino-4-(N-succinocarboxamide)-imidazole. Reaction R04591.
Step 9: 1-(5'-Phosphoribosyl)-5-amino-4-(N-succinocarboxamide)-imidazole <=> 1-(5'-Phosphoribosyl)-5-amino-4-imidazolecarboxamide. 1-(5'-Phosphoribosyl)-5-amino-4-(N-succinocarboxamide)-imidazole <=> Fumarate + 1-(5'-Phosphoribosyl)-5-amino-4-imidazolecarboxamide (R04559, EC 4.3.2.2). Catalysed by adenylosuccinate lyase: ADSL.
Step 10: 1-(5'-Phosphoribosyl)-5-amino-4-imidazolecarboxamide <=> 1-(5'-Phosphoribosyl)-5-formamido-4-imidazolecarboxamide. 10-Formyltetrahydrofolate + 1-(5'-Phosphoribosyl)-5-amino-4-imidazolecarboxamide <=> Tetrahydrofolate + 1-(5'-Phosphoribosyl)-5-formamido-4-imidazolecarboxamide (R04560, EC 2.1.2.3). Catalysed by phosphoribosylaminoimidazolecarboxamide formyltransferase / IMP cyclohydrolase: ATIC (128809930).
Step 11: 1-(5'-Phosphoribosyl)-5-formamido-4-imidazolecarboxamide <=> IMP. IMP + H2O <=> 1-(5'-Phosphoribosyl)-5-formamido-4-imidazolecarboxamide (R01127, EC 3.5.4.10). Catalysed by phosphoribosylaminoimidazolecarboxamide formyltransferase / IMP cyclohydrolase: ATIC.

## Gluconeogenesis, oxaloacetate => fructose-6P (module M00003, partly present)
Step 1: Oxaloacetate <=> Phosphoenolpyruvate. GTP + Oxaloacetate <=> GDP + Phosphoenolpyruvate + CO2 (R00431, EC 4.1.1.32). Catalysed by phosphoenolpyruvate carboxykinase (GTP): PCK1 (128816015). Alternatively: ITP + Oxaloacetate <=> IDP + Phosphoenolpyruvate + CO2 (R00726, EC 4.1.1.32). Catalysed by phosphoenolpyruvate carboxykinase (GTP): PCK1.
Step 2: Phosphoenolpyruvate <=> 2-Phospho-D-glycerate. Reaction R00658 (ENO4), as in step 9 of module M00001.
Step 3: 2-Phospho-D-glycerate <=> 3-Phospho-D-glycerate. Reaction R01518 (PGAM1, BPGM), as in step 8 of module M00001.
Step 4: 3-Phospho-D-glycerate <=> 3-Phospho-D-glyceroyl phosphate. Reaction R01512 (PGK1), as in step 7 of module M00001.
Step 5: 3-Phospho-D-glyceroyl phosphate <=> D-Glyceraldehyde 3-phosphate. Reaction R01061 or R01063.
Step 6: D-Glyceraldehyde 3-phosphate <=> Glycerone phosphate. Reaction R01015 (TPI1), as in step 5 of module M00001.
Step 7: Glycerone phosphate + D-Glyceraldehyde 3-phosphate <=> D-Fructose 1,6-bisphosphate. Reaction R01068 (ALDOA, ALDOC, 128821481), as in step 4 of module M00001.
Step 8: D-Fructose 1,6-bisphosphate <=> D-Fructose 6-phosphate. Reaction R00762.

## Pentose phosphate pathway (Pentose phosphate cycle) (module M00004, partly present)
Step 1: beta-D-Glucose 6-phosphate <=> D-Glucono-1,5-lactone 6-phosphate. Reaction R02736 (H6PD), as in step 1 of module M00006.
Step 2: D-Glucono-1,5-lactone 6-phosphate <=> 6-Phospho-D-gluconate. Reaction R02035 (H6PD), as in step 2 of module M00006.
Step 3: 6-Phospho-D-gluconate <=> D-Ribulose 5-phosphate. Reaction R01528 (PGD), as in step 3 of module M00006. Alternatively: Reaction R10221 (PGD), as in step 3 of module M00006.
Step 4: D-Ribulose 5-phosphate <=> D-Xylulose 5-phosphate. Reaction R01529.
Step 5: From the product of step 3: D-Ribulose 5-phosphate <=> D-Ribose 5-phosphate. D-Ribose 5-phosphate <=> D-Ribulose 5-phosphate (R01056, EC 5.3.1.6). Catalysed by ribose 5-phosphate isomerase A: RPIA (128806624).
Step 6: D-Ribose 5-phosphate + D-Xylulose 5-phosphate <=> Sedoheptulose 7-phosphate + D-Glyceraldehyde 3-phosphate. Sedoheptulose 7-phosphate + D-Glyceraldehyde 3-phosphate <=> D-Ribose 5-phosphate + D-Xylulose 5-phosphate (R01641, EC 2.2.1.1). Catalysed by transketolase: TKT (128814160).
Step 7: Sedoheptulose 7-phosphate + D-Glyceraldehyde 3-phosphate <=> D-Erythrose 4-phosphate + D-Fructose 6-phosphate. Reaction R08575.
Step 8: D-Erythrose 4-phosphate + D-Xylulose 5-phosphate <=> D-Fructose 6-phosphate + D-Glyceraldehyde 3-phosphate. D-Fructose 6-phosphate + D-Glyceraldehyde 3-phosphate <=> D-Erythrose 4-phosphate + D-Xylulose 5-phosphate (R01067, EC 2.2.1.1). Catalysed by transketolase: TKT.
Step 9: D-Fructose 6-phosphate <=> alpha-D-Glucose 6-phosphate. Reaction R13199.
Step 10: alpha-D-Glucose 6-phosphate <=> beta-D-Glucose 6-phosphate. Reaction R02739.

## O-glycan biosynthesis, mannose type (core M3) (module M00872, partly present)
Step 1: Dolichyl phosphate D-mannose + [Protein]-L-serine <=> (Man)1 (Ser/Thr)1. Dolichyl phosphate D-mannose + [Protein]-L-serine <=> Dolichyl phosphate + G13027 (R07620, EC 2.4.1.109). Catalysed by dolichyl-phosphate-mannose-protein mannosyltransferase: POMT2 (128808933), POMT1 (128817787).
Step 2: (Man)1 (Ser/Thr)1 <=> (GlcNAc)1 (Man)1 (Ser/Thr)1. UDP-N-acetyl-D-glucosamine + G13027 <=> UDP + G13087 (R11407, EC 2.4.1.312). Catalysed by protein O-mannose beta-1,4-N-acetylglucosaminyltransferase: POMGNT2 (128807792).
Step 3: (GlcNAc)1 (Man)1 (Ser/Thr)1 <=> O-mannose core M3. G13087 + UDP-N-acetyl-D-galactosamine <=> O-mannose core M3 + UDP (R12292, EC 2.4.1.313). Catalysed by beta-1,3-N-acetylgalactosaminyltransferase 2: B3GALNT2 (128805448).
Step 4: O-mannose core M3 <=> Phospho-core M3. O-mannose core M3 + ATP <=> Phospho-core M3 + ADP (R12293, EC 2.7.1.183). Catalysed by glycoprotein-mannosyl O6-kinase: POMK (128806275).
Step 5: New starting compound: CTP + D-Ribitol 5-phosphate <=> CDP-ribitol. Reaction R02921.
Step 6: CDP-ribitol + Phospho-core M3 <=> (GalNAc)1 (GlcNAc)1 (Man)1 (Rib-ol)1 (P)2 (Ser/Thr)1. Phospho-core M3 + CDP-ribitol <=> G13093 + CMP (R12294, EC 2.7.8.-). Catalysed by fukutin: FKTN (128822439).
Step 7: (GalNAc)1 (GlcNAc)1 (Man)1 (Rib-ol)1 (P)2 (Ser/Thr)1 <=> (GalNAc)1 (GlcNAc)1 (Man)1 (Rib-ol)2 (P)3 (Ser/Thr)1. Reaction R12295.
Step 8: (GalNAc)1 (GlcNAc)1 (Man)1 (Rib-ol)2 (P)3 (Ser/Thr)1 <=> (GalNAc)1 (GlcNAc)1 (Man)1 (Rib-ol)2 (Xyl)1 (P)3 (Ser/Thr)1. Reaction R12244.
Step 9: (GalNAc)1 (GlcNAc)1 (Man)1 (Rib-ol)2 (Xyl)1 (P)3 (Ser/Thr)1 <=> (GalNAc)1 (GlcA)1 (GlcNAc)1 (Man)1 (Rib-ol)2 (Xyl)1 (P)3 (Ser/Thr)1. Reaction R12296.
Step 10: (GalNAc)1 (GlcA)1 (GlcNAc)1 (Man)1 (Rib-ol)2 (Xyl)1 (P)3 (Ser/Thr)1 <=> (GalNAc)1 (GlcA)1 (GlcNAc)1 (Man)1 (Rib-ol)2 (Xyl)2 (P)3 (Ser/Thr)1. G13096 + UDP-D-xylose <=> G13097 + UDP (R12297, EC 2.4.2.-). Catalysed by glycosyltransferase-like protein LARGE: LARGE1 (128807342), LARGE2 (128808379).
Step 11: (GalNAc)1 (GlcA)1 (GlcNAc)1 (Man)1 (Rib-ol)2 (Xyl)2 (P)3 (Ser/Thr)1 <=> (GalNAc)1 (GlcA)2 (GlcNAc)1 (Man)1 (Rib-ol)2 (Xyl)2 (P)3 (Ser/Thr)1. G13097 + UDP-D-glucuronate <=> G13098 + UDP (R12298, EC 2.4.1.-). Catalysed by glycosyltransferase-like protein LARGE: LARGE1, LARGE2.

## Adenine ribonucleotide degradation, AMP => Urate (module M00958, partly present)
Step 1: AMP <=> IMP. Reaction R00181.
Step 2: IMP <=> Inosine. IMP + H2O <=> Inosine + Orthophosphate (R01126, EC 3.1.3.5). Catalysed by 5'-nucleotidase: NT5C1B (128805070), 128808396, NT5C2 (128810612), NT5M (128815473), NT5C (128816774), NT5C1A (128819131), 128820203; 5'-nucleotidase: NT5E (128805642).
Step 3: From the substrate of step 1: AMP <=> Adenosine. AMP + H2O <=> Adenosine + Orthophosphate (R00183, EC 3.1.3.5). Catalysed by 5'-nucleotidase: NT5C1B, 128808396, NT5C2, NT5M, NT5C, NT5C1A, 128820203; 5'-nucleotidase: NT5E.
Step 4: Adenosine <=> Inosine. Adenosine + H2O <=> Inosine + Ammonia (R01560, EC 3.5.4.4). Catalysed by adenosine deaminase: ADA (128815986).
Step 5: Inosine <=> Hypoxanthine. Reaction R01863.
Step 6: Hypoxanthine <=> Xanthine. Hypoxanthine + NAD+ + H2O <=> Xanthine + NADH + H+ (R01768, EC 1.17.1.4). Catalysed by xanthine dehydrogenase/oxidase: XDH (128804830). Alternatively: Hypoxanthine + Oxygen + H2O <=> Xanthine + Hydrogen peroxide (R01769, EC 1.17.3.2). Catalysed by xanthine dehydrogenase/oxidase: XDH.
Step 7: Xanthine <=> Urate. Xanthine + NAD+ + H2O <=> Urate + NADH + H+ (R02103, EC 1.17.1.4). Catalysed by xanthine dehydrogenase/oxidase: XDH. Alternatively: Xanthine + H2O + Oxygen <=> Urate + Hydrogen peroxide (R02107, EC 1.17.3.2). Catalysed by xanthine dehydrogenase/oxidase: XDH.

## Malonate semialdehyde pathway, propanoyl-CoA => acetyl-CoA (module M00013, partly present)
Step 1: Propanoyl-CoA <=> Propenoyl-CoA. Electron-transferring flavoprotein + Propanoyl-CoA <=> Reduced electron-transferring flavoprotein + Propenoyl-CoA (R04432, EC 1.3.8.1). Catalysed by butyryl-CoA dehydrogenase: ACADS. Alternatively: Propanoyl-CoA + Oxygen <=> Propenoyl-CoA + Hydrogen peroxide (R12356, EC 1.3.3.6). Catalysed by acyl-CoA oxidase: ACOX3, ACOX1.
Step 2: Propenoyl-CoA <=> 3-Hydroxypropionyl-CoA. 3-Hydroxypropionyl-CoA <=> Propenoyl-CoA + H2O (R03045, EC 4.2.1.17). Catalysed by enoyl-CoA hydratase: ECHS1; enoyl-CoA hydratase / 3-hydroxyacyl-CoA dehydrogenase / 3,2-trans-enoyl-CoA isomerase: EHHADH; enoyl-CoA hydratase / long-chain 3-hydroxyacyl-CoA dehydrogenase: HADHA.
Step 3: 3-Hydroxypropionyl-CoA <=> 3-Hydroxypropanoate. 3-Hydroxypropanoate + CoA <=> 3-Hydroxypropionyl-CoA + H2O (R03158, EC 3.1.2.4). Catalysed by 3-hydroxyisobutyryl-CoA hydrolase: HIBCH (128810328).
Step 4: 3-Hydroxypropanoate <=> 3-Oxopropanoate. Reaction R01608.
Step 5: 3-Oxopropanoate <=> Acetyl-CoA. 3-Oxopropanoate + CoA + NAD+ <=> Acetyl-CoA + CO2 + NADH + H+ (R00705, EC 1.2.1.18, 1.2.1.27). Catalysed by malonate-semialdehyde dehydrogenase (acetylating) / methylmalonate-semialdehyde dehydrogenase: ALDH6A1 (128808815). Alternatively: 3-Oxopropanoate + CoA + NADP+ <=> Acetyl-CoA + CO2 + NADPH + H+ (R00706, EC 1.2.1.18). Catalysed by malonate-semialdehyde dehydrogenase (acetylating) / methylmalonate-semialdehyde dehydrogenase: ALDH6A1.

## Steroid hormone biosynthesis, cholesterol => pregnenolone => progesterone (module M00107, partly present)
Step 1: Cholesterol <=> 20alpha-Hydroxycholesterol. Cholesterol + Oxygen + 2 H+ + 2 Reduced adrenal ferredoxin <=> 20alpha-Hydroxycholesterol + H2O + 2 Oxidized adrenal ferredoxin (R01454, EC 1.14.15.6). Catalysed by cholesterol monooxygenase (side-chain-cleaving): 128813332.
Step 2: 20alpha-Hydroxycholesterol <=> 20alpha,22beta-Dihydroxycholesterol. 20alpha-Hydroxycholesterol + Oxygen + 2 Reduced adrenal ferredoxin + 2 H+ <=> 20alpha,22beta-Dihydroxycholesterol + H2O + 2 Oxidized adrenal ferredoxin (R04854, EC 1.14.15.6). Catalysed by cholesterol monooxygenase (side-chain-cleaving): 128813332.
Step 3: From the substrate of step 1: Cholesterol <=> 22(R)-Hydroxycholesterol. Cholesterol + Oxygen + 2 Reduced adrenal ferredoxin + 2 H+ <=> 22(R)-Hydroxycholesterol + H2O + 2 Oxidized adrenal ferredoxin (R02723, EC 1.14.15.6). Catalysed by cholesterol monooxygenase (side-chain-cleaving): 128813332.
Step 4: 22(R)-Hydroxycholesterol <=> 20alpha,22beta-Dihydroxycholesterol. 22(R)-Hydroxycholesterol + Oxygen + 2 Reduced adrenal ferredoxin + 2 H+ <=> 20alpha,22beta-Dihydroxycholesterol + H2O + 2 Oxidized adrenal ferredoxin (R04855, EC 1.14.15.6). Catalysed by cholesterol monooxygenase (side-chain-cleaving): 128813332.
Step 5: 20alpha,22beta-Dihydroxycholesterol <=> Pregnenolone. 20alpha,22beta-Dihydroxycholesterol + Oxygen + 2 Reduced adrenal ferredoxin + 2 H+ <=> 4-Methylpentanal + Pregnenolone + 2 H2O + 2 Oxidized adrenal ferredoxin (R03933, EC 1.14.15.6). Catalysed by cholesterol monooxygenase (side-chain-cleaving): 128813332.
Step 6: Pregnenolone <=> Progesterone. Reaction R02216.

## Ascorbate biosynthesis, animals, glucose-1P => ascorbate (module M00129, partly present)
Step 1: D-Glucose 1-phosphate <=> UDP-glucose. Reaction R00289 (UGP2), as in step 3 of module M00549.
Step 2: UDP-glucose <=> UDP-glucuronate. UDP-glucose + H2O + 2 NAD+ <=> UDP-glucuronate + 2 NADH + 2 H+ (R00286, EC 1.1.1.22). Catalysed by UDPglucose 6-dehydrogenase: UGDH (128806024).
Step 3: UDP-glucuronate <=> beta-D-Glucuronoside. Reaction R01383.
Step 4: beta-D-Glucuronoside <=> D-Glucuronate. H2O + beta-D-Glucuronoside <=> D-Glucuronate + Alcohol (R01478, EC 3.2.1.31). Catalysed by beta-glucuronidase: GUSB; klotho: KL (128803538).
Step 5: D-Glucuronate <=> L-Gulonate. L-Gulonate + NADP+ <=> D-Glucuronate + NADPH + H+ (R01481, EC 1.1.1.2). Catalysed by alcohol dehydrogenase (NADP+): AKR1A1 (128811189).
Step 6: L-Gulonate <=> L-Gulono-1,4-lactone. L-Gulono-1,4-lactone + H2O <=> L-Gulonate (R02933, EC 3.1.1.17). Catalysed by gluconolactonase: 128803512.
Step 7: L-Gulono-1,4-lactone => Ascorbate. Reaction R03184 then R00647 or R10053.

## Glucuronate pathway (uronate pathway) (module M00014, partly present)
Step 1: UDP-glucose <=> UDP-glucuronate. Reaction R00286 (UGDH), as in step 2 of module M00129.
Step 2: UDP-glucuronate <=> beta-D-Glucuronoside. Reaction R01383.
Step 3: beta-D-Glucuronoside <=> D-Glucuronate. Reaction R01478 (GUSB, KL), as in step 4 of module M00129.
Step 4: D-Glucuronate <=> L-Gulonate. Reaction R01481 (AKR1A1), as in step 5 of module M00129.
Step 5: L-Gulonate <=> 3-Dehydro-L-gulonate. L-Gulonate + NAD+ <=> 3-Dehydro-L-gulonate + NADH + H+ (R02640, EC 1.1.1.45). Catalysed by L-gulonate 3-dehydrogenase: CRYL1 (128803260).
Step 6: 3-Dehydro-L-gulonate <=> L-Xylulose. Reaction R01905.
Step 7: L-Xylulose <=> Xylitol. Reaction R01904.
Step 8: Xylitol <=> D-Xylulose. Reaction R01896.
Step 9: D-Xylulose <=> D-Xylulose 5-phosphate. ATP + D-Xylulose <=> ADP + D-Xylulose 5-phosphate (R01639, EC 2.7.1.17). Catalysed by xylulokinase: XYLB (128816987).

## Pyrimidine deoxyribonucleotide biosynthesis, UDP => dTTP (module M00938, partly present)
Step 1: UDP <=> dUDP. Reaction R02018 (RRM1, RRM2, RRM2B), as in step 7 of module M00053.
Step 2: dUDP <=> dUTP. Reaction R02331 (128817021), as in step 8 of module M00053.
Step 3: dUTP <=> dUMP. dUTP + H2O <=> dUMP + Diphosphate (R02100, EC 3.6.1.23). Catalysed by dUTP diphosphatase: DUT (128813240).
Step 4: dUMP <=> dTMP. Reaction R02101 or R06613.
Step 5: dTMP <=> dTDP. ATP + dTMP <=> ADP + dTDP (R02094, EC 2.7.4.9). Catalysed by dTMP kinase: DTYMK (128812386).
Step 6: dTDP <=> dTTP. ATP + dTDP <=> ADP + dTTP (R02093, EC 2.7.4.6). Catalysed by nucleoside-diphosphate kinase: 128817021.

## Urea cycle (module M00029, partly present)
Step 1: Ammonia <=> Carbamoyl phosphate. 2 ATP + Ammonia + CO2 + H2O <=> 2 ADP + Orthophosphate + Carbamoyl phosphate (R00149, EC 6.3.4.16). Catalysed by carbamoyl-phosphate synthase (ammonia): CPS1 (128809793).
Step 2: Carbamoyl phosphate + L-Ornithine <=> L-Citrulline. Carbamoyl phosphate + L-Ornithine <=> Orthophosphate + L-Citrulline (R01398, EC 2.1.3.3). Catalysed by ornithine carbamoyltransferase: OTC (128820994).
Step 3: L-Citrulline + L-Aspartate <=> N-(L-Arginino)succinate. ATP + L-Citrulline + L-Aspartate <=> AMP + Diphosphate + N-(L-Arginino)succinate (R01954, EC 6.3.4.5). Catalysed by argininosuccinate synthase: ASS1 (128817838).
Step 4: N-(L-Arginino)succinate <=> L-Arginine + Fumarate. Reaction R01086.
Step 5: L-Arginine <=> L-Ornithine + Urea. Reaction R00551 (ARG2), as in step 1 of module M00134.
